One subsystem of blankName (saracardoso/Metabolic_Models), a genome-scale metabolic model of Homo sapiens: 572 reactions and 55 genes (part 3 of 4).

- 4-OH-midazolam-glucuronide [endoplasmic reticulum] → 4-OH-midazolam-glucuronide [cytosol]. 4HMDGLUCitr, no gene assigned. Closed in the default model.
- H+ + NADPH + O2 + Midazolam → H2O + NADP+ + 4-OH-midazolam in the endoplasmic reticulum. oxidation of midazolam to 4-OH-midazolam in hepatocytes (EC 1.14.13.-, 1.14.14.1), encoded by CYP3A5 or CYP3A4. PMID 8689807, 3196361, 8185679, 18256203, 17635335. Closed in the default model.
- 4-OH-midazolam [endoplasmic reticulum] → 4-OH-midazolam [cytosol]. 4OHMDZitr, no gene assigned. Closed in the default model.
- 4-OH-midazolam [cytosol] → 4-OH-midazolam [extracellular]. efflux of 4-OH-midazolam into hepatic vein, no gene assigned. PMID 18256203, 7199324. Closed in the default model.
- H+ + NADPH + O2 + triol metabolite of pravastatin → 2 H2O + NADP+ + 3-keto-5,6,-dihydroxy-pravastatin in the endoplasmic reticulum. oxidation of triol metabolite to 3-keto-5,6,-dihydroxy-pravastatin in hepatocytes (EC 1.14.13.-), encoded by CYP3A4. PMID 9929499, 1680649, 9804052, 11192474. Closed in the default model.
- 3-keto-5,6,-dihydroxy-pravastatin [endoplasmic reticulum] → 3-keto-5,6,-dihydroxy-pravastatin [cytosol]. 56DHPVSitr, no gene assigned. Closed in the default model.
- ATP [cytosol] + H2O [cytosol] + 3-keto-5,6,-dihydroxy-pravastatin [cytosol] → ADP [cytosol] + H+ [cytosol] + Pi [cytosol] + 3-keto-5,6,-dihydroxy-pravastatin [extracellular]. efflux of 3-keto-5,6,-dihydroxy-pravastatin into bile, encoded by ABCC2 or ABCB11 or ABCG2. PMID 16714062, 17177112. Closed in the default model.
- 3-keto-5,6,-dihydroxy-pravastatin [cytosol] → 3-keto-5,6,-dihydroxy-pravastatin [extracellular]. exit of 3-keto-5,6,-dihydroxy-pravastatin into hepatic vein, no gene assigned. PMID 1680649, 11192473, 9804052, 16714062, 18563955. Closed in the default model.
- UDP-glucuronate + 5-hydroxy-fluvastatin → H+ + UDP + 5-hydroxy-fluvastatin-glucuronide in the endoplasmic reticulum. glucuronidation of 5-hydroxy-fluvastatin, no gene assigned. PMID 8104114. Closed in the default model.
- H+ + NADPH + O2 + fluvastatin → H2O + NADP+ + 5-hydroxy-fluvastatin in the endoplasmic reticulum. oxidation of fluvastatin to 5-hydroxy-fluvastatin in hepatocytes (EC 1.14.13.-, 1.14.14.1), encoded by CYP2D6 or CYP2C9 or CYP2C8 or CYP3A4. PMID 10064574, 11368292, 8104114, 9804052. Closed in the default model.
- UDP-glucuronate + 5-hydroxy-fluvastatin → H+ + UDP + 6-hydroxy-fluvastatin-glucuronide in the endoplasmic reticulum. glucuronidation of 6-hydroxy-fluvastatin, no gene assigned. PMID 8104114. Closed in the default model.
- 5-hydroxy-fluvastatin [endoplasmic reticulum] → 5-hydroxy-fluvastatin [cytosol]. 5OHFVSitr, no gene assigned. Closed in the default model.
- ATP [cytosol] + H2O [cytosol] + 5-hydroxy-fluvastatin [cytosol] → ADP [cytosol] + H+ [cytosol] + Pi [cytosol] + 5-hydroxy-fluvastatin [extracellular]. efflux of 5-hydroxy-fluvastatin into bile for excretion into faeces, no gene assigned. Closed in the default model.
- ATP [cytosol] + H2O [cytosol] + 6-alpha-OH-gliclazide [cytosol] → ADP [cytosol] + H+ [cytosol] + Pi [cytosol] + 6-alpha-OH-gliclazide [extracellular]. excretion of 6-alpha-OH-gliclazide into bile, no gene assigned. PMID 1794262. Closed in the default model.
- H+ + NADPH + O2 + Gliclazide → H2O + NADP+ + 6-alpha-OH-gliclazide in the endoplasmic reticulum. oxidation of gliclazide to 6-alpha-OH-gliclazide in hepatocytes, no gene assigned. PMID 18204476, 1794262, 17517049, 8825191, 3984386. Closed in the default model.
- 6-alpha-OH-gliclazide [endoplasmic reticulum] → 6-alpha-OH-gliclazide [cytosol]. 6AHGLZitr, no gene assigned. Closed in the default model.
- 6-alpha-OH-gliclazide [cytosol] → 6-alpha-OH-gliclazide [extracellular]. excretion of 6-alpha-OH-gliclazide into hepatic vein, no gene assigned. PMID 8825191. Closed in the default model.
- ATP [cytosol] + H2O [cytosol] + 6-beta-OH-gliclazide [cytosol] → ADP [cytosol] + H+ [cytosol] + Pi [cytosol] + 6-beta-OH-gliclazide [extracellular]. excretion of 6-beta-OH-gliclazide into bile, no gene assigned. PMID 1794262. Closed in the default model.
- ATP [cytosol] + H2O [cytosol] + 6-beta-OH-gliclazide-glucuronide [cytosol] → ADP [cytosol] + H+ [cytosol] + Pi [cytosol] + 6-beta-OH-gliclazide-glucuronide [extracellular]. excretion of 6-beta-OH-gliclazide-glucuronide into bile, no gene assigned. PMID 1794262. Closed in the default model.
- UDP-glucuronate + 6-beta-OH-gliclazide → H+ + UDP + 6-beta-OH-gliclazide-glucuronide in the endoplasmic reticulum. glucuronidation of 6-beta-OH-gliclazide-glucuronide in hepatocytes, no gene assigned. PMID 3984386. Closed in the default model.
- 6-beta-OH-gliclazide-glucuronide [endoplasmic reticulum] → 6-beta-OH-gliclazide-glucuronide [cytosol]. 6BHGLZGLCitr, no gene assigned. Closed in the default model.
- 6-beta-OH-gliclazide-glucuronide [cytosol] → 6-beta-OH-gliclazide-glucuronide [extracellular]. excretion of 6-beta-OH-gliclazide-glucuronide into hepatic vein, no gene assigned. PMID 8825191. Closed in the default model.
- H+ + NADPH + O2 + Gliclazide → H2O + NADP+ + 6-beta-OH-gliclazide in the endoplasmic reticulum. oxidation of gliclazide to 6-beta-OH-gliclazide in hepatocytes (EC 1.14.13.-, 1.14.14.1), encoded by CYP2D6 or CYP2C9 or CYP2C8 or CYP2C19. PMID 18204476, 1794262, 17517049, 8825191, 3984386. Closed in the default model.
- 6-beta-OH-gliclazide [endoplasmic reticulum] → 6-beta-OH-gliclazide [cytosol]. 6BHGLZitr, no gene assigned. Closed in the default model.
- 6-beta-OH-gliclazide [cytosol] → 6-beta-OH-gliclazide [extracellular]. excretion of 6-beta-OH-gliclazide into hepatic vein, no gene assigned. PMID 8825191. Closed in the default model.
- NADPH + 2 O2 + 6'-exomethylene-simvastatin-lactone form → H2O2 + NADP+ + 6'-beta-carboxy-simvastatin-lactone form in the endoplasmic reticulum. oxidation of 6-exomethylene simvastatin to 6-beta-hydroxy carboxy simvastatin lactone form (EC 1.14.13.-, 1.14.14.1), encoded by CYP2D6 or CYP3A5 or CYP2C8 or CYP3A4. PMID 9321523, 9804052, 1976071, 1971563, 15998357, 9217719, 16388406. Closed in the default model.
- ATP [cytosol] + H2O [cytosol] + 6-epipravastatin [cytosol] → ADP [cytosol] + H+ [cytosol] + Pi [cytosol] + 6-epipravastatin [extracellular]. efflux of 6-epipravastatin into bile, encoded by ABCC2 or ABCB11 or ABCG2. PMID 16714062, 17177112. Closed in the default model.
- HCO3- [cytosol] + 6-epipravastatin [extracellular] → HCO3- [extracellular] + 6-epipravastatin [cytosol]. uptake of 6-epi-pravastatin by hepatocytes, encoded by SLCO1B1 or SLCO2B1. PMID 17177112. Closed in the default model.
- 6-epipravastatin [cytosol] → 6-epipravastatin [extracellular]. 6-epi-pravastatin exit into portal blood, no gene assigned. PMID 11192473. Closed in the default model.
- pravastatin → 6-epipravastatin in the cytosol. isomerization of pravastatin to 6-epi-pravastatin in hepatocytes, no gene assigned. PMID 9929499, 1680649, 11192473, 9804052. Closed in the default model.
- H+ + H2O + NADPH + O2 + 6'-exomethylene-simvastatin-lactone form → H2O2 + NADP+ + 6'-beta-hydroxy-methyl-simvastatin-lactone form in the endoplasmic reticulum. oxidation of 6-exomethylene simvastatin to 6-beta-hydroxy methyl simvastatin (EC 1.14.13.-, 1.14.14.1), encoded by CYP2D6 or CYP3A5 or CYP2C8 or CYP3A4. PMID 9321523, 9804052, 1976071, 1971563, 15998357, 9217719, 16388406. Closed in the default model.
- H2O + 6'-beta-hydroxy simvastatin lactone → H+ + 6'-beta-hydroxy simvastatin acid in the cytosol. conversion of 6-beta-hydroxy simvastatin lactone to acid form (EC 3.1.1.2), encoded by PON3. PMID 1976071, 9321523. Closed in the default model.
- ATP [cytosol] + H2O [cytosol] + 6'-beta-hydroxy simvastatin acid [cytosol] → ADP [cytosol] + H+ [cytosol] + Pi [cytosol] + 6'-beta-hydroxy simvastatin acid [extracellular]. efflux of 6-beta-hydroxy simvastatin acid into bile, no gene assigned. Closed in the default model.
- H+ + NADPH + O2 + simvastatin lactone form → H2O + NADP+ + 6'-beta-hydroxy simvastatin lactone in the endoplasmic reticulum. oxidation of simvastatin to 6-beta-hydroxy simvastatin (EC 1.14.13.-, 1.14.14.1), encoded by CYP2D6 or CYP3A5 or CYP2C8 or CYP3A4. PMID 9321523, 9804052, 1976071, 1971563, 15998357, 9217719, 16388406. Closed in the default model.
- 6'-beta-hydroxy simvastatin lactone [endoplasmic reticulum] → 6'-beta-hydroxy simvastatin lactone [cytosol]. 6HSMVitr, no gene assigned. Closed in the default model.
- H+ + NADPH + O2 + simvastatin lactone form → 2 H2O + NADP+ + 6'-exomethylene-simvastatin-lactone form in the endoplasmic reticulum. oxidation of simvastatin to 6-exomethylene lactone form (EC 1.14.13.-, 1.14.14.1), encoded by CYP2D6 or CYP3A5 or CYP2C8 or CYP3A4. PMID 9321523, 9804052, 1976071, 1971563, 15998357, 9217719, 16388406. Closed in the default model.
- H+ + NADPH + O2 + fluvastatin → H2O + NADP+ + 6-hydroxy-fluvastatin in the endoplasmic reticulum. oxidation of fluvastatin to 6-hydroxy-fluvastatin in hepatocytes (EC 1.14.13.-), encoded by CYP2C9. PMID 10064574, 11368292, 8104114, 9804052. Closed in the default model.
- ATP [cytosol] + H2O [cytosol] + 7-alpha-OH-gliclazide [cytosol] → ADP [cytosol] + H+ [cytosol] + Pi [cytosol] + 7-alpha-OH-gliclazide [extracellular]. excretion of 7-alpha-OH-gliclazide into bile, no gene assigned. PMID 1794262. Closed in the default model.
- H+ + NADPH + O2 + Gliclazide → H2O + NADP+ + 7-alpha-OH-gliclazide in the endoplasmic reticulum. oxidation of gliclazide to 7-alpha-OH-gliclazide in hepatocytes, no gene assigned. PMID 18204476, 1794262, 17517049, 8825191, 3984386. Closed in the default model.
- 7-alpha-OH-gliclazide [endoplasmic reticulum] → 7-alpha-OH-gliclazide [cytosol]. 7AHGLZitr, no gene assigned. Closed in the default model.
- 7-alpha-OH-gliclazide [cytosol] → 7-alpha-OH-gliclazide [extracellular]. excretion of 7-alpha-OH-gliclazide into hepatic vein, no gene assigned. PMID 8825191. Closed in the default model.
- ATP [cytosol] + H2O [cytosol] + 7-beta-OH-gliclazide [cytosol] → ADP [cytosol] + H+ [cytosol] + Pi [cytosol] + 7-beta-OH-gliclazide [extracellular]. excretion of 7-beta-OH-gliclazide into bile, no gene assigned. PMID 1794262. Closed in the default model.
- ATP [cytosol] + H2O [cytosol] + 7-beta-OH-gliclazide-glucuronide [cytosol] → ADP [cytosol] + H+ [cytosol] + Pi [cytosol] + 7-beta-OH-gliclazide-glucuronide [extracellular]. excretion of 7-beta-OH-gliclazide-glucuronide into bile, no gene assigned. PMID 1794262. Closed in the default model.
- UDP-glucuronate + 7-beta-OH-gliclazide → H+ + UDP + 7-beta-OH-gliclazide-glucuronide in the endoplasmic reticulum. glucuronidation of 7-beta-OH-gliclazide-glucuronide in hepatocytes, no gene assigned. PMID 3984386. Closed in the default model.
- 7-beta-OH-gliclazide-glucuronide [endoplasmic reticulum] → 7-beta-OH-gliclazide-glucuronide [cytosol]. 7BHGLZGLCitr, no gene assigned. Closed in the default model.
- 7-beta-OH-gliclazide-glucuronide [cytosol] → 7-beta-OH-gliclazide-glucuronide [extracellular]. excretion of 7-beta-OH-gliclazide-glucuronide into hepatic vein, no gene assigned. PMID 8825191. Closed in the default model.
- H+ + NADPH + O2 + Gliclazide → H2O + NADP+ + 7-beta-OH-gliclazide in the endoplasmic reticulum. oxidation of gliclazide to 7-beta-OH-gliclazide in hepatocytes (EC 1.14.13.-, 1.14.14.1), encoded by CYP2C9 or CYP2C8 or CYP2C19. PMID 18204476, 1794262, 17517049, 8825191, 3984386. Closed in the default model.
- 7-beta-OH-gliclazide [endoplasmic reticulum] → 7-beta-OH-gliclazide [cytosol]. 7BHGLZitr, no gene assigned. Closed in the default model.
- 7-beta-OH-gliclazide [cytosol] → 7-beta-OH-gliclazide [extracellular]. excretion of 7-beta-OH-gliclazide into hepatic vein, no gene assigned. PMID 8825191. Closed in the default model.
- ATP [cytosol] + H2O [cytosol] + acetaminophen/paracetamol [cytosol] → ADP [cytosol] + H+ [cytosol] + Pi [cytosol] + acetaminophen/paracetamol [extracellular]. efflux of acetaminophen by P-gp from the enterocytes into lumen (EC 3.6.3.44), encoded by ABCB1. PMID 16930294, 20955690. Closed in the default model.
- acetaminophen/paracetamol [extracellular] → acetaminophen/paracetamol [cytosol]. uptake of acetaminophen by enterocytes, no gene assigned. PMID 8165189, 34689. Closed in the default model.
- acetaminophen/paracetamol [cytosol] → acetaminophen/paracetamol [endoplasmic reticulum]. ACMPitr, no gene assigned. Closed in the default model.
- UDP-glucuronate + acetaminophen/paracetamol → H+ + UDP + Acetaminophen glucuronide in the endoplasmic reticulum. glucuronidation of acetaminophen in hepatocytes (EC 2.4.1.17), encoded by UGT1A6 or UGT1A9 or UGT1A1. PMID 11714888, 11215692. Closed in the default model.
- Acetaminophen glucuronide [endoplasmic reticulum] → Acetaminophen glucuronide [cytosol]. ACMPGLUitr, no gene assigned. Closed in the default model.
- ATP [cytosol] + H2O [cytosol] + Acetaminophen glucuronide [cytosol] → ADP [cytosol] + H+ [cytosol] + Pi [cytosol] + Acetaminophen glucuronide [extracellular]. efflux of acetaminophen-glucuronide-conjugate from enterocytes into portal blood, encoded by ABCC3. Closed in the default model.
- ATP [cytosol] + H2O [cytosol] + Acetaminophen glucuronide [extracellular] → ADP [cytosol] + H+ [cytosol] + Pi [cytosol] + Acetaminophen glucuronide [cytosol]. uptake of acetaminophen-glucuronide-conjugate by the hepatocytes, encoded by ABCC3. Closed in the default model.
- H+ + NADPH + O2 + acetaminophen/paracetamol → 2 H2O + NADP+ + NAPQI in the endoplasmic reticulum. NAPQIhr, no gene assigned. Closed in the default model.
- 5 H+ + 6 NADPH + O2 + SAM + NAPQI + PAPS → 5 H2O + 6 NADP+ + SAH + thiomethyl-conjugate-acetaminophen + PAP in the endoplasmic reticulum. TMACMPhr, no gene assigned. Closed in the default model.
- PAP [endoplasmic reticulum] → PAP [cytosol]. PAPitr, no gene assigned. Closed in the default model.
- UDP-glucuronate + thiomethyl-conjugate-acetaminophen → H+ + UDP + glucuronide-thiomethyl-acetaminophen conjugate in the endoplasmic reticulum. glucuronidation of thiomethyl-acetaminophen conjugate in hepatocytes, no gene assigned. PMID 1026559. Closed in the default model.
- H+ + NADPH + O2 + thiomethyl-conjugate-acetaminophen → H2O + NADP+ + thiomethyl-sulphoxide-conjugate-acetaminophen in the endoplasmic reticulum. formation of thiomethyl-sulphoxide-conjugate of acetaminophen in hepatocytes, no gene assigned. PMID 11215692. Closed in the default model.
- UDP-glucuronate + thiomethyl-sulphoxide-conjugate-acetaminophen → H+ + UDP + thiomethyl-sulphoxide-acetaminophen-glucuronide in the endoplasmic reticulum. glucuronidation of thiomethyl-sulphoxide-conjugate of acetaminophen in hepatocytes, no gene assigned. PMID 1026559. Closed in the default model.
- thiomethyl-sulphoxide-conjugate-acetaminophen [endoplasmic reticulum] → thiomethyl-sulphoxide-conjugate-acetaminophen [cytosol]. THSACMPitr, no gene assigned. Closed in the default model.
- thiomethyl-conjugate-acetaminophen [endoplasmic reticulum] → thiomethyl-conjugate-acetaminophen [cytosol]. TMACMPitr, no gene assigned. Closed in the default model.
- ATP [cytosol] + H2O [cytosol] + acetaminophen/paracetamol [extracellular] → ADP [cytosol] + H+ [cytosol] + Pi [cytosol] + acetaminophen/paracetamol [cytosol]. uptake of acetaminophen by the hepatocytes, encoded by ABCC3. Closed in the default model.
- acetaminophen-glutathione-conjugate [extracellular] → acetaminophen-glutathione-conjugate [cytosol]. uptake of acetaminophen-glutathione-conjugate into the enterocytes, no gene assigned. PMID 533560. Closed in the default model.
- ATP [cytosol] + H2O [cytosol] + acetaminophen-glutathione-conjugate [cytosol] → ADP [cytosol] + H+ [cytosol] + Pi [cytosol] + acetaminophen-glutathione-conjugate [extracellular]. efflux of acetaminophen-glutathione-conjugate from enterocytes into portal blood, encoded by ABCC3. Closed in the default model.
- ATP [cytosol] + H2O [cytosol] + acetaminophen-glutathione-conjugate [extracellular] → ADP [cytosol] + H+ [cytosol] + Pi [cytosol] + acetaminophen-glutathione-conjugate [cytosol]. uptake of acetaminophen-glutathione-conjugate by the hepatocytes, encoded by ABCC3. Closed in the default model.
- acetaminophen-glutathione-conjugate [cytosol] → acetaminophen-glutathione-conjugate [endoplasmic reticulum]. ACMPGLUTitr, no gene assigned. Closed in the default model.
- acetaminophen-glutathione-conjugate → glutamate + cysteine-conjugate-acetaminophen + glycine in the endoplasmic reticulum. ACMPGLUTTRsc, no gene assigned. Closed in the default model.
- glycine [endoplasmic reticulum] → glycine [cytosol]. GLYitr, no gene assigned. Closed in the default model.
- cysteine-conjugate-acetaminophen [endoplasmic reticulum] → cysteine-conjugate-acetaminophen [cytosol]. CYSACMPitr, no gene assigned. Closed in the default model.
- acetyl-CoA + cysteine-conjugate-acetaminophen → CoA + H+ + acetaminophen-mercapturate-conjugate/N-acetyl-cysteine-acetaminophen in the cytosol. acetylation of cysteine-conjugate-acetaminophen in hepatocytes, no gene assigned. PMID 11215692. Closed in the default model.
- ATP [cytosol] + H2O [cytosol] + acetaminophen-mercapturate-conjugate/N-acetyl-cysteine-acetaminophen [cytosol] → ADP [cytosol] + H+ [cytosol] + Pi [cytosol] + acetaminophen-mercapturate-conjugate/N-acetyl-cysteine-acetaminophen [extracellular]. efflux of acetaminophen-mercapturate-conjugate from enterocytes into portal blood, encoded by ABCC3. Closed in the default model.
- ATP [cytosol] + H2O [cytosol] + acetaminophen-mercapturate-conjugate/N-acetyl-cysteine-acetaminophen [extracellular] → ADP [cytosol] + H+ [cytosol] + Pi [cytosol] + acetaminophen-mercapturate-conjugate/N-acetyl-cysteine-acetaminophen [cytosol]. uptake of acetaminophen-mercapturate-conjugate by the hepatocytes, encoded by ABCC3. Closed in the default model.
- ATP [cytosol] + H2O [cytosol] + cysteine-conjugate-acetaminophen [cytosol] → ADP [cytosol] + H+ [cytosol] + Pi [cytosol] + cysteine-conjugate-acetaminophen [extracellular]. efflux of cysteine-conjugate-acetaminophen into hepatic vein, no gene assigned. PMID 1026559, 11215692. Closed in the default model.
- H+ + NADPH + O2 + AM1 (cyclosporine) → H2O + NADP+ + AM19 (cyclosporine) in the endoplasmic reticulum. alternative pathway for formation of AM19 from AM1 in hepatocytes (EC 1.14.13.-, 1.14.14.1), encoded by CYP3A5 or CYP3A4. PMID 8595701. Closed in the default model.
- AM19 (cyclosporine) [endoplasmic reticulum] → AM19 (cyclosporine) [cytosol]. AM19CSitr, no gene assigned. Closed in the default model.
- ATP [cytosol] + H2O [cytosol] + AM19 (cyclosporine) [cytosol] → ADP [cytosol] + H+ [cytosol] + Pi [cytosol] + AM19 (cyclosporine) [extracellular]. efflux of AM19-cyclosporine into bile, no gene assigned. PMID 8361996, 8595701, 3276417, 1788988. Closed in the default model.
- AM19 (cyclosporine) [cytosol] → AM19 (cyclosporine) [extracellular]. efflux of AM19-cyclosporine into hepatic vein, no gene assigned. PMID 8361996, 8595701, 3276417, 1788988. Closed in the default model.
- H+ + NADPH + O2 + AM9 (cyclosporine) → H2O + NADP+ + AM19 (cyclosporine) in the endoplasmic reticulum. oxidation of AM9 to AM19 (cyclosporine) in hepatocytes, no gene assigned. PMID 8361996, 2568911, 10503812. Closed in the default model.
- H+ + SAH + AM1A (cyclosporine) → SAM + AM1A4N (cyclosporine) in the cytosol. demethylation of AM1A to AM1A4N in hepatocytes, no gene assigned. PMID 8361996, 2568911, 10503812. Closed in the default model.
- ATP [cytosol] + H2O [cytosol] + AM1A4N (cyclosporine) [cytosol] → ADP [cytosol] + H+ [cytosol] + Pi [cytosol] + AM1A4N (cyclosporine) [extracellular]. efflux of AM1A4N-cyclosporine into bile, no gene assigned. PMID 1788988, 8361996, 8595701, 3276417. Closed in the default model.
- O2 + AM1c (cyclosporine) → H+ + H2O + AM1Ac (cyclosporine) in the endoplasmic reticulum. oxidation of AM1c to AM1Ac in hepatocytes (alternative mechanism), no gene assigned. PMID 8595701, 8361996. Closed in the default model.
- NADPH + O2 + AM1AL (cyclosporine) → H2O + NADP+ + AM1A (cyclosporine) in the endoplasmic reticulum. formation of AM1A-cyclosporine in hepatocytes, no gene assigned. PMID 8361996, 2568911, 10503812. Closed in the default model.
- AM1A (cyclosporine) [endoplasmic reticulum] → AM1A (cyclosporine) [cytosol]. AM1ACSitr, no gene assigned. Closed in the default model.
- ATP [cytosol] + H2O [cytosol] + AM1A (cyclosporine) [cytosol] → ADP [cytosol] + H+ [cytosol] + Pi [cytosol] + AM1A (cyclosporine) [extracellular]. efflux of AM1A-cyclosporine into bile, no gene assigned. PMID 8361996, 8595701, 3276417, 1788988. Closed in the default model.
- AM1A (cyclosporine) [cytosol] → AM1A (cyclosporine) [extracellular]. efflux of AM1A (cyclosporine) into portal blood, no gene assigned. PMID 8849485, 1389941, 8361996, 8595701. Closed in the default model.
- NADP+ + AM1 (cyclosporine) → H+ + NADPH + AM1AL (cyclosporine) in the cytosol. formation of AM1AL-cyclosporine in hepatocytes, no gene assigned. PMID 8361996, 2568911, 10503812. Closed in the default model.
- ATP [cytosol] + H2O [cytosol] + AM1AL (cyclosporine) [cytosol] → ADP [cytosol] + H+ [cytosol] + Pi [cytosol] + AM1AL (cyclosporine) [extracellular]. efflux of AM1AL-cyclosporine into bile, no gene assigned. PMID 1788988, 8361996, 8595701, 3276417. Closed in the default model.
- AM1AL (cyclosporine) [cytosol] → AM1AL (cyclosporine) [extracellular]. efflux of AM1AL (cyclosporine) into portal blood, no gene assigned. PMID 8849485, 1389941, 8361996, 8595701. Closed in the default model.
- AM1AL (cyclosporine) [cytosol] → AM1AL (cyclosporine) [endoplasmic reticulum]. AM1ALCSitr, no gene assigned. Closed in the default model.
- H+ + SAH + AM1c9 (cyclosporine) → SAM + AM1c4N9 (cyclosporine) in the cytosol. demethylation of AM1c9 to AM1c4N9 in hepatocytes (alternative mechanism), no gene assigned. PMID 8595701, 8361996. Closed in the default model.
- ATP [cytosol] + H2O [cytosol] + AM1c4N9 (cyclosporine) [cytosol] → ADP [cytosol] + H+ [cytosol] + Pi [cytosol] + AM1c4N9 (cyclosporine) [extracellular]. efflux of AM1c4N9-cyclosporine into bile, no gene assigned. PMID 1788988, 8361996, 8595701, 3276417. Closed in the default model.
- H+ + NADPH + O2 + AM1c (cyclosporine) → H2O + NADP+ + AM1c9 (cyclosporine) in the endoplasmic reticulum. oxidation of AM1c to AM1c9 in hepatocytes (alternative mechanism), no gene assigned. PMID 8595701, 8361996. Closed in the default model.
- AM1c9 (cyclosporine) [endoplasmic reticulum] → AM1c9 (cyclosporine) [cytosol]. AM1C9CSitr, no gene assigned. Closed in the default model.
- ATP [cytosol] + H2O [cytosol] + AM1c9 (cyclosporine) [cytosol] → ADP [cytosol] + H+ [cytosol] + Pi [cytosol] + AM1c9 (cyclosporine) [extracellular]. efflux of AM1c9-cyclosporine into bile, no gene assigned. PMID 8361996, 8595701, 3276417, 1788988. Closed in the default model.
- AM1c9 (cyclosporine) [cytosol] → AM1c9 (cyclosporine) [extracellular]. efflux of AM1c9-cyclosporine into hepatic vein, no gene assigned. PMID 8361996, 8595701, 3276417, 1788988. Closed in the default model.
- H+ + NADPH + O2 + cyclosporine → H2O + NADP+ + AM1c (cyclosporine) in the endoplasmic reticulum. oxidation of cyclosporine to AM1c in hepatocytes, no gene assigned. PMID 8361996, 2568911, 10503812. Closed in the default model.
- UDP-glucuronate + AM1c (cyclosporine) → H+ + UDP + AM1c-glucuronide (cyclosporine) in the endoplasmic reticulum. glucuronidation of AM1c in hepatocytes, no gene assigned. PMID 8361996. Closed in the default model.
- AM1c (cyclosporine) [endoplasmic reticulum] → AM1c (cyclosporine) [cytosol]. AM1CCSitr, no gene assigned. Closed in the default model.
- ATP [cytosol] + H2O [cytosol] + AM1c (cyclosporine) [cytosol] → ADP [cytosol] + H+ [cytosol] + Pi [cytosol] + AM1c (cyclosporine) [extracellular]. efflux of AM1c-cyclosporine into bile, no gene assigned. PMID 8361996, 8595701, 3276417, 1788988. Closed in the default model.
- AM1c (cyclosporine) [cytosol] → AM1c (cyclosporine) [extracellular]. efflux of AM1c-cyclosporine into hepatic vein, no gene assigned. PMID 8361996, 8595701, 3276417, 1788988. Closed in the default model.
- H+ + NADPH + O2 + cyclosporine → H2O + NADP+ + AM1 (cyclosporine) in the endoplasmic reticulum. oxidation of cyclosporine to AM1 in hepatocytes (EC 1.14.13.-, 1.14.14.1), encoded by CYP3A5 or CYP3A4. PMID 8361996, 2568911, 10503812. Closed in the default model.
- AM1 (cyclosporine) [endoplasmic reticulum] → AM1 (cyclosporine) [cytosol]. AM1CSAitr, no gene assigned. Closed in the default model.
- AM1 (cyclosporine) [cytosol] → AM1 (cyclosporine) [extracellular]. efflux of AM1 (cyclosporine) into portal blood, no gene assigned. PMID 8849485, 1389941, 8361996, 8595701. Closed in the default model.
- ATP [cytosol] + H2O [cytosol] + AM1 (cyclosporine) [cytosol] → ADP [cytosol] + H+ [cytosol] + Pi [cytosol] + AM1 (cyclosporine) [extracellular]. efflux of AM1-cyclosporine into bile, no gene assigned. PMID 8361996, 8595701, 3276417, 1788988. Closed in the default model.
- H+ + SAH + AM9 (cyclosporine) → SAM + AM4N9 (cyclosporine) in the cytosol. demethylation of AM9 to AM4N9 in hepatocytes, no gene assigned. PMID 8361996, 2568911, 10503812. Closed in the default model.
- AM4N9 (cyclosporine) [cytosol] → AM4N9 (cyclosporine) [extracellular]. efflux of AM4N9-cyclosporine into hepatic vein, no gene assigned. PMID 8361996, 8595701, 3276417, 1788988. Closed in the default model.
- ATP [cytosol] + H2O [cytosol] + AM4N9 (cyclosporine) [cytosol] → ADP [cytosol] + H+ [cytosol] + Pi [cytosol] + AM4N9 (cyclosporine) [extracellular]. efflux of AM4N9-cyclosporine into bile, no gene assigned. PMID 8361996, 8595701, 3276417, 1788988. Closed in the default model.
- H+ + NADPH + O2 + AM4N (cyclosporine) → H2O + NADP+ + AM4N9 (cyclosporine) in the endoplasmic reticulum. oxidation of AM4N to AM4N9 in hepatocytes, no gene assigned. PMID 8361996, 2568911, 10503812. Closed in the default model.
- AM4N9 (cyclosporine) [endoplasmic reticulum] → AM4N9 (cyclosporine) [cytosol]. AM4N9CSitr, no gene assigned. Closed in the default model.
- H+ + SAH + cyclosporine → SAM + AM4N (cyclosporine) in the cytosol. demethylation of cyclosporine to AM4N in hepatocytes, no gene assigned. PMID 8361996, 2568911, 10503812. Closed in the default model.
- ATP [cytosol] + H2O [cytosol] + AM4N (cyclosporine) [cytosol] → ADP [cytosol] + H+ [cytosol] + Pi [cytosol] + AM4N (cyclosporine) [extracellular]. efflux of AM4N-cyclosporine into bile, no gene assigned. PMID 8361996, 8595701, 3276417, 1788988. Closed in the default model.
- AM4N (cyclosporine) [cytosol] → AM4N (cyclosporine) [extracellular]. efflux of AM4N (cyclosporine) into portal blood, no gene assigned. PMID 8849485, 1389941, 8361996, 8595701. Closed in the default model.
- AM4N (cyclosporine) [cytosol] → AM4N (cyclosporine) [endoplasmic reticulum]. AM4NCSitr, no gene assigned. Closed in the default model.
- H+ + NADPH + O2 + cyclosporine → H2O + NADP+ + AM9 (cyclosporine) in the endoplasmic reticulum. oxidation of cyclosporine to AM9 in hepatocytes (EC 1.14.13.-, 1.14.14.1), encoded by CYP3A5 or CYP3A4. PMID 8361996, 2568911, 10503812. Closed in the default model.
- AM9 (cyclosporine) [endoplasmic reticulum] → AM9 (cyclosporine) [cytosol]. AM9CSAitr, no gene assigned. Closed in the default model.
- ATP [cytosol] + H2O [cytosol] + AM9 (cyclosporine) [cytosol] → ADP [cytosol] + H+ [cytosol] + Pi [cytosol] + AM9 (cyclosporine) [extracellular]. efflux of AM9-cyclosporine into bile, no gene assigned. PMID 8361996, 8595701, 3276417, 1788988. Closed in the default model.
- AM9 (cyclosporine) [cytosol] → AM9 (cyclosporine) [extracellular]. efflux of AM9 (cyclosporine) into portal blood, no gene assigned. PMID 8849485, 1389941, 8361996, 8595701. Closed in the default model.
- H+ [extracellular] + atorvastatin-acid [extracellular] → H+ [cytosol] + atorvastatin-acid [cytosol]. uptake of atorvastatin by enterocytes by MCT1, encoded by SLC16A1. PMID 10751037, 14695265, 9639576. Closed in the default model.
- ATP [cytosol] + H2O [cytosol] + atorvastatin-acid [cytosol] → ADP [cytosol] + H+ [cytosol] + Pi [cytosol] + atorvastatin-acid [extracellular]. efflux of atorvastatin acid by P-gp from the enterocytes into lumen (EC 3.6.3.44), encoded by ABCB1. PMID 10751037, 15616150. Closed in the default model.
- HCO3- [cytosol] + atorvastatin-acid [extracellular] → HCO3- [extracellular] + atorvastatin-acid [cytosol]. uptake of atorvastatin by enterocytes, encoded by SLCO2B1. Closed in the default model.
- ATP + atorvastatin-acid → AMP + PPi + atorvastatin-lactone in the cytosol. lactonization of atorvastatin in hepatocytes, no gene assigned. PMID 11038166, 14531725, 11950779. Closed in the default model.
- H2O + atorvastatin-lactone → H+ + atorvastatin-acid in the cytosol. conversion of lactone to acid form of atorvastatin in hepatocytes (EC 3.1.1.2), encoded by PON3. PMID 11038166, 14531725, 11950779. Closed in the default model.
- atorvastatin-acid [cytosol] → atorvastatin-acid [endoplasmic reticulum]. ATVACIDitr, no gene assigned. Closed in the default model.
- UDP-glucuronate + atorvastatin-acid → UDP + atorvastatin-acyl-glucuronide / G2 in the endoplasmic reticulum. glucuronidation of atorvastatin to atorvastatin acyl glucuronide (G2) in hepatocytes (EC 2.4.1.17), encoded by UGT2B7 or UGT1A1 or UGT1A8 or UGT1A3 or UGT1A4. PMID 17470524. Closed in the default model.
- atorvastatin-acyl-glucuronide / G2 → glucuronate + atorvastatin-lactone in the endoplasmic reticulum. spontaneous conversion of glucuronide (G2) to lactone form of atorvastatin, no gene assigned. PMID 17470524. Closed in the default model.
- UDP-glucuronate + atorvastatin-lactone → H+ + UDP + atorvastatin-lactone-ether-glucuronide / G3 in the endoplasmic reticulum. glucuronidation of atorvastatin lactone to atorvastain lactone ether glucuronide (G3) in hepatocytes (EC 2.4.1.17), encoded by UGT2B7 or UGT1A1 or UGT1A8 or UGT1A3 or UGT1A4. PMID 17470524. Closed in the default model.
- H2O + atorvastatin-lactone-ether-glucuronide / G3 → glucuronate + atorvastatin-lactone in the endoplasmic reticulum. spontaneous conversion of atorvastain lactone ether glucuronide (G3) to atorvastatin-lactone in hepatocytes, no gene assigned. PMID 17470524. Closed in the default model.
- 2 UDP-glucuronate + atorvastatin-acid → 2 H+ + 2 UDP + atorvastatin-ether-glucuronide -G1 in the endoplasmic reticulum. glucuronidation of atorvastatin to atorvastatin ether glucuronide (G1) in hepatocytes (EC 2.4.1.17), encoded by UGT1A9 or UGT1A3 or UGT1A4. PMID 17470524. Closed in the default model.
- 2 H2O + atorvastatin-ether-glucuronide -G1 → 2 glucuronate + atorvastatin-acid in the endoplasmic reticulum. spontaneous conversion of atorvastatin ether glucuronide (G1) to atorvastatin-acid, no gene assigned. PMID 17470524. Closed in the default model.
- ATP [cytosol] + H2O [cytosol] + atorvastatin-lactone [cytosol] → ADP [cytosol] + H+ [cytosol] + Pi [cytosol] + atorvastatin-lactone [extracellular]. efflux of atorvastatin lactone by P-gp from the enterocytes into lumen (EC 3.6.3.44), encoded by ABCB1. PMID 15616150. Closed in the default model.
- HCO3- [cytosol] + atorvastatin-lactone [extracellular] → HCO3- [extracellular] + atorvastatin-lactone [cytosol]. uptake of atorvastatin-lactone into hepatocytes, encoded by SLCO1B1 or SLCO2B1. Closed in the default model.
- atorvastatin-lactone [cytosol] → atorvastatin-lactone [endoplasmic reticulum]. ATVLACitr, no gene assigned. Closed in the default model.
- atorvastatin-lactone [extracellular] → atorvastatin-lactone [cytosol]. passive diffusion of atorvastatin lactone into hepatocytes, no gene assigned. PMID 21710988, 14531725. Closed in the default model.
- atorvastatin-acid [extracellular] → atorvastatin-acid [cytosol]. passive diffusion of atorvastatin into enterocytes, no gene assigned. PMID 21710988, 14531725. Closed in the default model.
- ATP [cytosol] + H2O [cytosol] + carboxy-gliclazide [cytosol] → ADP [cytosol] + H+ [cytosol] + Pi [cytosol] + carboxy-gliclazide [extracellular]. excretion of carboxy-gliclazide into bile, no gene assigned. PMID 1794262. Closed in the default model.
- O2 + Methyl-hydroxy-gliclazide → H+ + H2O + carboxy-gliclazide in the endoplasmic reticulum. oxidation of methyl-hydroxy-gliclazide to carboxy-gliclazide in hepatocytes, no gene assigned. PMID 18204476, 1794262, 17517049, 8825191, 3984386. Closed in the default model.
- carboxy-gliclazide [endoplasmic reticulum] → carboxy-gliclazide [cytosol]. CRGLZitr, no gene assigned. Closed in the default model.
- carboxy-gliclazide [cytosol] → carboxy-gliclazide [extracellular]. excretion of carboxy-gliclazide into hepatic vein, no gene assigned. PMID 8825191. Closed in the default model.
- H+ + NADPH + O2 + cerivastatin-M1 → H2O + NADP+ + cerivastatin-M24 in the endoplasmic reticulum. hydroxylation of cerivastatin-M1 to M24 in hepatocytes (EC 1.14.14.1, 1.14.13.-), encoded by CYP2C8 or CYP3A4. PMID 10976657, 12433802, 9172950, 10976657, 20739906, 9804052, 11129127. Closed in the default model.

Subsystem: Drug metabolism